# De Novo Triacylglycerol Biosynthesis TG(20:3(8Z,11Z,14Z)/22:4(7Z,10Z,13Z,16Z)/22:2(13Z,16Z)) (PW143223)

Organism: Mus musculus
Category: Metabolic
Propagated by homology from PW036105

## Reactions among these elements
1. Dihydroxyacetone phosphate + NADH => Glycerol 3-phosphate + NAD; enzyme: Glycerol-3-phosphate dehydrogenase [NAD(+)], cytoplasmic (Gpd1)
2. Dihomo-γ-Linolenoyl-CoA + Glycerol 3-phosphate => Coenzyme A + LysoPA(20:3(8Z,11Z,14Z)/0:0); enzyme: Glycerol-3-phosphate acyltransferase (Gpam)
3. LysoPA(20:3(8Z,11Z,14Z)/0:0) + Adrenoyl-CoA => Coenzyme A + PA(20:3(8Z,11Z,14Z)/22:4(7Z,10Z,13Z,16Z)); enzyme: 1-Acyl-sn-glycerol-3-phosphate acyltransferase (Agpat2)
4. PA(20:3(8Z,11Z,14Z)/22:4(7Z,10Z,13Z,16Z)) + Water => DG(20:3(8Z,11Z,14Z)/22:4(7Z,10Z,13Z,16Z)/0:0) + Phosphate; enzyme: Phosphatidate phosphatase (Lpin1)
5. DG(20:3(8Z,11Z,14Z)/22:4(7Z,10Z,13Z,16Z)/0:0) + Docosadienoyl-CoA => TG(20:3(8Z,11Z,14Z)/22:4(7Z,10Z,13Z,16Z)/22:2(13Z,16Z)) + Coenzyme A; enzyme: Diacylglycerol O-acyltransferase

## Proteins
Glycerol-3-phosphate dehydrogenase [NAD(+)], cytoplasmic (Gpd1, P13707); Glycerol-3-phosphate dehydrogenase [NAD(+)], cytoplasmic (Gpd1, Q5DTS5); Glycerol-3-phosphate acyltransferase; 1-acyl-sn-glycerol-3-phosphate acyltransferase

## Genes in the diagram
Gpam, Agpat1, Lpin1, Dgat1

## Metabolites
Adrenoyl-CoA; Coenzyme A; DG(20:3(8Z,11Z,14Z)/22:4(7Z,10Z,13Z,16Z)/0:0); Dihomo-γ-Linolenoyl-CoA; Dihydroxyacetone phosphate; Docosadienoyl-CoA; Glycerol 3-phosphate; Hydrogen Ion; LysoPA(20:3(8Z,11Z,14Z)/0:0); NAD; NADH; PA(20:3(8Z,11Z,14Z)/22:4(7Z,10Z,13Z,16Z)); Phosphate; TG(20:3(8Z,11Z,14Z)/22:4(7Z,10Z,13Z,16Z)/22:2(13Z,16Z)); Water

## Summary
A triglyceride (TG, triacylglycerol, TAG, or triacylglyceride) is an ester derived from glycerol and three fatty acids. Triglycerides are the main constituents of body fat in humans and other animals, as well as vegetable fat. They are also present in the blood to enable the bidirectional transference of adipose fat and blood glucose from the liver, and are a major component of human skin oils. (Wikipedia) De novo biosynthesis of triglycerides is also known as the phosphatidic acid pathway, and it is mainly associated with the liver and adipose tissue. All membrane-localized enzymes are coloured dark green in the image. First, dihydroxyacetone phosphate (or glycerone phosphate) from glycolysis is used by the cytosolic enzyme glycerol-3-phosphate dehydrogenase [NAD(+)] to synthesize sn-glycerol 3-phosphate. Second, the mitochondrial outer membrane enzyme glycerol-3-phosphate acyltransferase esterifies an acyl-group to the sn-1 position of sn-glycerol 3-phosphate to form 1-acyl-sn-glycerol 3-phosphate (lysophosphatidic acid or LPA). The next three steps are localized to the endoplasmic reticulum membrane. The enzyme 1-acyl-sn-glycerol-3-phosphate acyltransferase converts LPA into phosphatidic acid (1,2-diacyl-sn-glycerol 3-phosphate) by esterifying an acyl-group to the sn-2 position of the glycerol backbone. Next, magnesium-dependent phosphatidate phosphatase catalyzes the conversion of phosphatidic acid into diacylglycerol. Last, the enzyme diacylglycerol O-acyltransferase synthesizes triacylglycerol from diacylglycerol and a fatty acyl-CoA.